Carnobacterium_maltaromaticum_A40_bc84__testmultiplegenomes.RAST.fbamodel (TheMEMOLab/SalmonMicrobialGenomeAtlas_SMGA): genome-scale metabolic model of Carnobacterium maltaromaticum
File Carnobacterium_maltaromaticum_A40_bc84__testmultiplegenomes.RAST.fbamodel.sbml in the GitHub repository TheMEMOLab/SalmonMicrobialGenomeAtlas_SMGA.

The model has 1098 reactions, 1134 metabolites and 1105 genes. Metabolites by compartment: cytosol_0 920, extracellular_0 214.
The model file names no subsystems; reactions are grouped by the subsystem or pathway that their identifiers have in BiGG, VMH, KEGG or MetaCyc, so a group may be only a fragment of its pathway.

Subsystems (reactions, genes):
- Reactions with no subsystem: 267, 298
- Transport: 121, 244
- Exchange and demand reactions: 109, 0
- Purine metabolism: 75, 74
- Pyrimidine metabolism: 63, 54
- Fatty acid biosynthesis: 37, 17
- Phenylalanine, tyrosine and tryptophan biosynthesis: 21, 30
- Glycine, serine and threonine metabolism: 19, 40
- Porphyrin and chlorophyll metabolism: 18, 7
- Lipopolysaccharide biosynthesis: 16, 2
- Glycolysis / Gluconeogenesis: 15, 58
- Cysteine and methionine metabolism: 15, 22
- Arginine and proline metabolism: 15, 36
- Alanine, aspartate and glutamate metabolism: 14, 28
- Ubiquinone and other terpenoid-quinone biosynthesis: 14, 14
- Pentose phosphate pathway: 13, 20
- Lysine biosynthesis: 13, 14
- Nicotinate and nicotinamide metabolism: 12, 18
- Terpenoid backbone biosynthesis: 12, 25
- Amino sugar and nucleotide sugar metabolism: 11, 23
- Pantothenate and CoA biosynthesis: 10, 10
- Valine, leucine and isoleucine biosynthesis: 10, 10
- One carbon pool by folate: 9, 10
- Citrate cycle (TCA cycle): 7, 14
- Methane metabolism: 7, 8
- Glycerophospholipid metabolism: 7, 15
- Galactose metabolism: 7, 31
- Streptomycin biosynthesis: 7, 15
- Peptidoglycan biosynthesis: 7, 5
- Vitamin B6 metabolism: 7, 8
- Propanoate metabolism: 6, 13
- Fatty acid elongation: 6, 1
- Pentose and glucuronate interconversions: 6, 10
- Inositol phosphate metabolism: 6, 9
- Starch and sucrose metabolism: 6, 17
- biotin biosynthesis I: 6, 5
- Pyruvate metabolism: 5, 7
- Glutathione metabolism: 5, 8
- Folate biosynthesis: 5, 6
- Butanoate metabolism: 4, 4
- Glyoxylate and dicarboxylate metabolism: 4, 5
- Fructose and mannose metabolism: 4, 13
- Valine, leucine and isoleucine degradation: 4, 3
- Glycerolipid metabolism: 3, 11
- Nitrogen metabolism: 3, 2
- D-Alanine metabolism: 3, 4
- D-Glutamine and D-glutamate metabolism: 3, 2
- glycerol-3-phosphate to cytochrome bo oxidase electron transfer: 2, 1
- Taurine and hypotaurine metabolism: 2, 3
- Phenylalanine metabolism: 2, 11
- Riboflavin metabolism: 2, 1
- Carbon fixation in photosynthetic organisms: 2, 3
- Lysine degradation: 2, 1
- superpathway of chorismate metabolism: 2, 5
- Lipoic acid metabolism: 2, 2
- Biotin metabolism: 2, 1
- Benzoate degradation: 2, 4
- long-chain fatty acid activation: 2, 1
- Lipid A-core biosynthesis (E. coli K-12): 2, 0
- (aminomethyl)phosphonate degradation: 1, 3
- Fatty Acid Degradation: 1, 1
- glycerol degradation I: 1, 3
- 1,3-propanediol biosynthesis (engineered): 1, 1
- Carbon fixation pathways in prokaryotes: 1, 1
- superoxide radicals degradation: 1, 1
- ATP biosynthesis: 1, 9
- superpathway of methylglyoxal degradation: 1, 1
- aerobic respiration I (cytochrome c): 1, 6
- sedoheptulose bisphosphate bypass: 1, 2
- pentose phosphate pathway (oxidative branch) I: 1, 1
- methanogenesis from H2 and CO2: 1, 2
- S-adenosyl-L-methionine cycle I: 1, 1
- Tyrosine metabolism: 1, 1
- Histidine metabolism: 1, 2
- poly(ribitol phosphate) wall teichoic acid biosynthesis I (B. subtilis): 1, 1
- L-lysine biosynthesis I: 1, 1
- Synthesis and degradation of ketone bodies: 1, 2
- Ascorbate and aldarate metabolism: 1, 1
- Butirosin and neomycin biosynthesis: 1, 2
- rubber biosynthesis: 1, 2
- glycerol degradation V: 1, 6
- formaldehyde oxidation II (glutathione-dependent): 1, 1
- heterolactic fermentation: 1, 3
- Thiamine metabolism: 1, 2
- acetoin degradation: 1, 2
- Tryptophan metabolism: 1, 0
- ophiobolin F biosynthesis: 1, 3
- Sulfur metabolism: 1, 2
- enterobacterial common antigen biosynthesis: 1, 1
- L-ascorbate degradation I (bacterial, anaerobic): 1, 4
- 9-decynoate biosynthesis: 1, 2
- pyruvate fermentation to ethanol II: 1, 1
- L-lysine degradation VII: 1, 0
- pyruvate fermentation to acetate and lactate I: 1, 9
- UDP-N-acetyl-beta-L-fucosamine biosynthesis: 1, 1
- iron reduction and absorption: 1, 0

Biomass reaction GramNegativeBiomass auto biomass: 0.00280616 FAD + 0.00280616 GSH + 0.00280616 Cu2+ + 0.00280616 BIOT + RNA transcription + 0.00280616 5-Methyltetrahydrofolate + 0.00280616 Fe2+ + 0.00280616 Siroheme + 0.241799 L-Isoleucine + 0.375389 L-Leucine + 0.135407 GTP + 0.184355 L-Proline + 0.00280616 FMN + 0.00280616 Co2+ + 0.427934 L-Alanine + 0.00280616 10-Formyltetrahydrofolate + 0.0311453 Phosphatidylglycerol dioctadecanoyl + 0.00280616 UDP-N-acetylglucosamine + 0.011024 dCTP + 0.00280616 Ubiquinone-8 + 0.00280616 Tetrahydrofolate + 0.285438 L-Lysine + 35.5403 H2O + Protein biosynthesis + 0.00280616 ACP + 0.50987 Glycine + 0.00280616 Riboflavin + 0.00280616 NAD + DNA replication + 0.120677 L-Tyrosine + 0.219088 L-Glutamate + 0.00280616 Mg + 0.00280616 Sulfate + 0.00280616 Calomide + 0.011024 dGTP + 0.00280616 Putrescine + 0.0210225 TTP + 0.246697 L-Arginine + 0.00280616 Zn2+ + 0.00280616 2-Demethylmenaquinone 8 + 40.1102 ATP + 0.0250106 Peptidoglycan polymer (n subunits) + 0.200831 L-Asparagine + 0.00280616 Mn2+ + 0.0761465 L-Cysteine + 0.200831 L-Aspartate + 0.00280616 Spermidine + 0.00280616 Heme + 0.0250106 Bactoprenyl diphosphate + 0.00280616 S-Adenosyl-L-methionine + 0.00280616 K+ + 0.211073 L-Threonine + 0.0841036 CTP + 0.00280616 Pyridoxal phosphate + 0.0311453 phosphatidylethanolamine dioctadecanoyl + 0.00280616 Cl- + 0.0210225 dATP + 0.0908319 UTP + 0.0472019 L-Tryptophan + 0.00280616 TPP + 0.00280616 Ca2+ + 0.352233 L-Valine + 0.179456 L-Serine + 0.00280616 CoA + 0.0250106 core oligosaccharide lipid A + 0.0311453 Stearoylcardiolipin (B. subtilis) + 0.219088 L-Glutamine + 0.127801 L-Methionine + 0.0792636 L-Histidine + 0.154519 L-Phenylalanine + 0.00280616 NADP + 0.00280616 fe3 + 0.00280616 Menaquinone 8 => 40 ADP + 39.9972 Phosphate + 0.0250106 Peptidoglycan polymer (n-1 subunits) + Biomass + 0.00280616 Dimethylbenzimidazole + 0.00280616 apo-ACP + 40 H+ + 0.484611 PPi + 0.00280616 Cobinamide